Nucleotide Metabolism in an organism or community that the file does not name
Subsystem of NceranaeBRL01 (maureencarey/paradigm), a genome-scale metabolic model of an organism or community that the file does not name. It holds 7 reactions and 4 genes.
The model file names no subsystems; reactions are grouped by the subsystem or pathway that their identifiers have in BiGG, VMH, KEGG or MetaCyc, so a group may be only a fragment of its pathway.

1. Adenylate kinase (Inorganic triphosphate), EC 2.7.4.3
   AMP + Inorganic triphosphate -> ADP + Diphosphate  (cytosol)
   Genes: NCER_102036-t26_1-p1

2. NTP2
   DATP + H2O -> DADP + H+ + Phosphate  (cytosol)
   Genes: NCER_101274-t26_1-p1

3. DTTP nucleotidohydrolase, EC 3.6.1.39, 3.6.1.5
   DTTP + H2O -> DTDP + H+ + Phosphate  (cytosol)
   Genes: NCER_101274-t26_1-p1

4. 5-Methylcytosine aminohydrolase, EC 3.5.4.1
   5-Methylcytosine + H2O + H+ -> Ammonium + Thymine  (cytosol)
   Genes: NCER_102475-t26_1-p1

5. NTP8, EC 3.6.1.39
   DUTP + H2O -> DUDP + H+ + Phosphate  (cytosol)
   Genes: NCER_101274-t26_1-p1

6. CTP synthase  NH3, EC 6.3.4.2
   ATP + Ammonium + UTP -> ADP + CTP + 2 H+ + Phosphate  (cytosol)
   Genes: NCER_101402-t26_1-p1

7. NTP6, EC 3.6.1.15
   DCTP + H2O -> DCDP + H+ + Phosphate  (cytosol)
   Genes: NCER_101274-t26_1-p1

Genes: NCER_102036-t26_1-p1, NCER_101274-t26_1-p1, NCER_102475-t26_1-p1, NCER_101402-t26_1-p1